Drug metabolism in Campylobacter coli 1891
Subsystem of AGORA2 Campylobacter coli 1891, a genome-scale metabolic model of Campylobacter coli 1891, version 2.01. It holds 4 reactions and 2 genes.

1. Chloramphenicol Microbiota nitroreduction
   Chloramphenicol + proton + Nicotinamide adenine dinucleotide phosphate - reduced <=> Water + Nicotinamide adenine dinucleotide phosphate + Nitrosochloramphenicol  (cytosol)
   Genes: 887294.3.1062.peg or 887294.3.1063.peg

2. Cytochrome Cbb3 oxidase (Ubiquinol), periplasmatic
   4 proton [cytosol] + 0.5 O2 [cytosol] + Ubiquinol-8 [cytosol] => Water [cytosol] + 4 proton [periplasm] + Ubiquinone-8 [cytosol]

3. Clonazepam Microbiota nitroreduction
   Clonazepam + 3 proton + 3 Nicotinamide adenine dinucleotide phosphate - reduced <=> 7-Aminoclonazepam + 2 Water + 3 Nicotinamide adenine dinucleotide phosphate  (cytosol)
   Genes: 887294.3.1062.peg or 887294.3.1063.peg

4. Nitrazepam Microbiota nitroreduction
   3 proton + 3 Nicotinamide adenine dinucleotide phosphate - reduced + Nitrazepam, Benzalin, Neozepam <=> 7-Amino Nitrozepam + 2 Water + 3 Nicotinamide adenine dinucleotide phosphate  (cytosol)
   Genes: 887294.3.1062.peg or 887294.3.1063.peg